Model Exported from COBRA Toolbox (hongzhonglu/yeast_GEM_multi_omics_analysis): Phenylalanine, tyrosine and tryptophan biosynthesis
Organism: Saccharomyces cerevisiae S288C
17 reactions and 13 genes.

reaction | equation | compartment | EC | gene rule | PMID
r_0020: 2-deoxy-D-arabino-heptulosonate 7-phosphate synthetase | D-erythrose 4-phosphate + H2O + phosphoenolpyruvate → 7-phospho-2-dehydro-3-deoxy-D-arabino-heptonic acid + phosphate | cytoplasm | - | ARO3 or ARO4 | -
r_0042: 3-deoxy-D-arabino-heptulosonate 7-phosphate synthetase | D-erythrose 4-phosphate + H2O + phosphoenolpyruvate → 7-phospho-2-dehydro-3-deoxy-D-arabino-heptonic acid + phosphate | cytoplasm | - | ARO4 or ARO3 | -
r_0040: 3-dehydroquinate synthase | 7-phospho-2-dehydro-3-deoxy-D-arabino-heptonic acid → 3-dehydroquinate + phosphate | cytoplasm | - | ARO1 | -
r_0039: 3-dehydroquinate dehydratase | 3-dehydroquinate → 3-dehydroshikimate + H2O | cytoplasm | - | ARO1 | -
r_0996: shikimate dehydrogenase | 3-dehydroshikimate + H+ + NADPH → NADP(+) + shikimate | cytoplasm | - | ARO1 | -
r_0939: prephenate dehydrogenase (NADP) | NADP(+) + prephenate → 3-(4-hydroxyphenyl)pyruvate + CO2 + NADPH | cytoplasm | - | TYR1 | -
r_0997: shikimate kinase | ATP + shikimate → 3-phosphoshikimic acid + ADP + H+ | cytoplasm | - | ARO1 | -
r_0065: 3-phosphoshikimate 1-carboxyvinyltransferase | 3-phosphoshikimic acid + phosphoenolpyruvate → 5-O-(1-carboxyvinyl)-3-phosphoshikimic acid + phosphate | cytoplasm | - | ARO1 | -
r_0279: chorismate synthase | 5-O-(1-carboxyvinyl)-3-phosphoshikimic acid → chorismate + phosphate | cytoplasm | - | ARO2 | -
r_0203: anthranilate synthase | chorismate + L-glutamine → anthranilate + H+ + L-glutamate + pyruvate | cytoplasm | - | TRP2 and TRP3 | -
r_0202: anthranilate phosphoribosyltransferase | anthranilate + PRPP → diphosphate + N-(5-phospho-beta-D-ribosyl)anthranilate | cytoplasm | - | TRP4 | -
r_0913: phosphoribosylanthranilate isomerase | N-(5-phospho-beta-D-ribosyl)anthranilate → 1-(2-carboxyphenylamino)-1-deoxy-D-ribulose 5-phosphate | cytoplasm | - | TRP1 | -
r_0566: indole-3-glycerol-phosphate synthase | 1-(2-carboxyphenylamino)-1-deoxy-D-ribulose 5-phosphate + H+ → 1-C-(indol-3-yl)glycerol 3-phosphate + CO2 + H2O | cytoplasm | - | TRP3 | -
r_1055: tryptophan synthase (indoleglycerol phosphate) | 1-C-(indol-3-yl)glycerol 3-phosphate + L-serine → glyceraldehyde 3-phosphate + H2O + L-tryptophan | cytoplasm | - | TRP5 | -
r_0851: phenylalanine transaminase | 2-oxoglutarate + L-phenylalanine ⇌ keto-phenylpyruvate + L-glutamate | cytoplasm | - | ARO8 | -
r_0278: chorismate mutase | chorismate → prephenate | cytoplasm | - | ARO7 | -
r_0938: prephenate dehydratase | H+ + prephenate → CO2 + H2O + keto-phenylpyruvate | cytoplasm | - | PHA2 | -